A KEGG organism pathway
Organism: Brevibacillus laterosporus (Prokaryotes > Bacteria > Bacilli > Brevibacillus)
Genes are placed on KEGG's reference pathway by orthology. The organism may not use every step.

## Reaction sequence 1
(1) Pyruvate => (S)-2-Acetolactate. (S)-2-Acetolactate + CO2 <=> 2 Pyruvate (R00226, EC 2.2.1.6). Catalysed by acetolactate synthase I/II/III large subunit: BRLA_c006030, BRLA_c010930; acetolactate synthase I/III small subunit: BRLA_c010940.
(2) (S)-2-Acetolactate <=> 3-Hydroxy-3-methyl-2-oxobutanoic acid (R05071, EC 1.1.1.86). Catalysed by ketol-acid reductoisomerase: BRLA_c010950.
(3) 3-Hydroxy-3-methyl-2-oxobutanoic acid => (R)-2,3-Dihydroxy-3-methylbutanoate. (R)-2,3-Dihydroxy-3-methylbutanoate + NADP+ <=> 3-Hydroxy-3-methyl-2-oxobutanoic acid + NADPH + H+ (R04440, EC 1.1.1.86). Catalysed by ketol-acid reductoisomerase: BRLA_c010950.
Alternative to steps 2-3: (S)-2-Acetolactate => (R)-2,3-Dihydroxy-3-methylbutanoate. (R)-2,3-Dihydroxy-3-methylbutanoate + NADP+ <=> (S)-2-Acetolactate + NADPH + H+ (R04439, EC 1.1.1.86). Catalysed by ketol-acid reductoisomerase: BRLA_c010950.
(4) (R)-2,3-Dihydroxy-3-methylbutanoate => 3-Methyl-2-oxobutanoic acid. (R)-2,3-Dihydroxy-3-methylbutanoate <=> 3-Methyl-2-oxobutanoic acid + H2O (R04441, EC 4.2.1.9). Catalysed by dihydroxy-acid dehydratase: BRLA_c039500.
(5) 3-Methyl-2-oxobutanoic acid <=> L-Valine. L-Valine + 2-Oxoglutarate <=> 3-Methyl-2-oxobutanoic acid + L-Glutamate (R01214, EC 2.6.1.42). Catalysed by branched-chain amino acid aminotransferase: BRLA_c012660.
(6) New starting compound: 2-Oxobutanoate => (S)-2-Aceto-2-hydroxybutanoate. Pyruvate + 2-Oxobutanoate <=> (S)-2-Aceto-2-hydroxybutanoate + CO2 (R08648, EC 2.2.1.6). Catalysed by acetolactate synthase I/II/III large subunit: BRLA_c006030, BRLA_c010930; acetolactate synthase I/III small subunit: BRLA_c010940.
(7) (S)-2-Aceto-2-hydroxybutanoate <=> (R)-3-Hydroxy-3-methyl-2-oxopentanoate (R05069, EC 1.1.1.86). Catalysed by ketol-acid reductoisomerase: BRLA_c010950.
(8) (R)-3-Hydroxy-3-methyl-2-oxopentanoate => (R)-2,3-Dihydroxy-3-methylpentanoate. (R)-2,3-Dihydroxy-3-methylpentanoate + NADP+ <=> (R)-3-Hydroxy-3-methyl-2-oxopentanoate + NADPH + H+ (R05068, EC 1.1.1.86). Catalysed by ketol-acid reductoisomerase: BRLA_c010950.
(9) (R)-2,3-Dihydroxy-3-methylpentanoate => (S)-3-Methyl-2-oxopentanoic acid. (R)-2,3-Dihydroxy-3-methylpentanoate <=> (S)-3-Methyl-2-oxopentanoic acid + H2O (R05070, EC 4.2.1.9). Catalysed by dihydroxy-acid dehydratase: BRLA_c039500.
(10) (S)-3-Methyl-2-oxopentanoic acid <=> L-Isoleucine. L-Isoleucine + 2-Oxoglutarate <=> (S)-3-Methyl-2-oxopentanoic acid + L-Glutamate (R02199, EC 2.6.1.42). Catalysed by branched-chain amino acid aminotransferase: BRLA_c012660.

## Reaction sequence 2
(1) Oxaloacetate + Acetyl-CoA => Citrate. Citrate + CoA <=> Acetyl-CoA + H2O + Oxaloacetate (R00351, EC 2.3.3.1, 2.3.3.5). Catalysed by citrate synthase: BRLA_c002690, BRLA_c003840; 2-methylcitrate synthase: BRLA_c009150.
(2) Citrate => Isocitrate. Citrate <=> cis-Aconitate + H2O (R01325, EC 4.2.1.3). Catalysed by aconitate hydratase A / 2-methylisocitrate dehydratase: BRLA_c039380. Then: Isocitrate <=> cis-Aconitate + H2O (R01900, EC 4.2.1.3). Catalysed by aconitate hydratase A / 2-methylisocitrate dehydratase: BRLA_c039380. Alternatively: Citrate <=> Isocitrate (R01324, EC 4.2.1.3). Catalysed by aconitate hydratase A / 2-methylisocitrate dehydratase: BRLA_c039380.
(3) Isocitrate => 2-Oxoglutarate. Isocitrate + NADP+ <=> Oxalosuccinate + NADPH + H+ (R01899, EC 1.1.1.42). Catalysed by isocitrate dehydrogenase: BRLA_c009160. Then: Oxalosuccinate <=> 2-Oxoglutarate + CO2 (R00268, EC 1.1.1.42). Catalysed by isocitrate dehydrogenase: BRLA_c009160. Alternatively: Isocitrate + NADP+ <=> 2-Oxoglutarate + CO2 + NADPH + H+ (R00267, EC 1.1.1.42). Catalysed by isocitrate dehydrogenase: BRLA_c009160.

## Reaction sequence 3
(1) L-Glutamate => N-Acetyl-L-glutamate. Acetyl-CoA + L-Glutamate <=> CoA + N-Acetyl-L-glutamate (R00259, EC 2.3.1.1). Catalysed by amino-acid N-acetyltransferase: BRLA_c039870.
(2) N-Acetyl-L-glutamate => N-Acetyl-L-glutamate 5-phosphate. ATP + N-Acetyl-L-glutamate <=> ADP + N-Acetyl-L-glutamate 5-phosphate (R02649, EC 2.7.2.8). Catalysed by acetylglutamate kinase: BRLA_c043520.
(3) N-Acetyl-L-glutamate 5-phosphate => N-Acetyl-L-glutamate 5-semialdehyde. N-Acetyl-L-glutamate 5-semialdehyde + Orthophosphate + NADP+ <=> N-Acetyl-L-glutamate 5-phosphate + NADPH + H+ (R03443, EC 1.2.1.38). Catalysed by N-acetyl-gamma-glutamyl-phosphate reductase: BRLA_c043530.
(4) N-Acetyl-L-glutamate 5-semialdehyde => N-Acetylornithine. N-Acetylornithine + 2-Oxoglutarate <=> N-Acetyl-L-glutamate 5-semialdehyde + L-Glutamate (R02283, EC 2.6.1.11). Catalysed by acetylornithine/N-succinyldiaminopimelate aminotransferase: BRLA_c035570, BRLA_c043510.
(5) N-Acetylornithine => L-Ornithine. N-Acetylornithine + H2O <=> Acetate + L-Ornithine (R00669, EC 3.5.1.16). Catalysed by acetylornithine deacetylase: BRLA_c014550.

## Reaction sequence 4
(1) 3-Methyl-2-oxobutanoic acid + Acetyl-CoA => alpha-Isopropylmalate. alpha-Isopropylmalate + CoA <=> Acetyl-CoA + 3-Methyl-2-oxobutanoic acid + H2O (R01213, EC 2.3.3.13). Catalysed by 2-isopropylmalate synthase: BRLA_c010960, BRLA_c039930.
(2) alpha-Isopropylmalate => (2R,3S)-3-Isopropylmalate. alpha-Isopropylmalate <=> 2-Isopropylmaleate + H2O (R03968, EC 4.2.1.33). Catalysed by 3-isopropylmalate/(R)-2-methylmalate dehydratase large subunit: BRLA_c019940; 3-isopropylmalate/(R)-2-methylmalate dehydratase small subunit: BRLA_c019930. Then: (2R,3S)-3-Isopropylmalate <=> 2-Isopropylmaleate + H2O (R04001, EC 4.2.1.33). Catalysed by 3-isopropylmalate/(R)-2-methylmalate dehydratase large subunit: BRLA_c019940; 3-isopropylmalate/(R)-2-methylmalate dehydratase small subunit: BRLA_c019930.
(3) (2R,3S)-3-Isopropylmalate => 4-Methyl-2-oxopentanoate. (2R,3S)-3-Isopropylmalate + NAD+ <=> (2S)-2-Isopropyl-3-oxosuccinate + NADH + H+ (R04426, EC 1.1.1.85). Catalysed by 3-isopropylmalate dehydrogenase: BRLA_c010970. Then: 4-Methyl-2-oxopentanoate + CO2 <=> (2S)-2-Isopropyl-3-oxosuccinate (R01652). Non-enzymatic.

## Reaction sequence 5 (genes listed for only part of it)
(1) L-Aspartate => 4-Phospho-L-aspartate. ATP + L-Aspartate <=> ADP + 4-Phospho-L-aspartate (R00480, EC 2.7.2.4). Catalysed by aspartate kinase: BRLA_c011680, BRLA_c032410, BRLA_c045030.
(2) 4-Phospho-L-aspartate => L-Aspartate 4-semialdehyde. L-Aspartate 4-semialdehyde + Orthophosphate + NADP+ <=> 4-Phospho-L-aspartate + NADPH + H+ (R02291, EC 1.2.1.11). Catalysed by aspartate-semialdehyde dehydrogenase: BRLA_c032420.
(3) L-Aspartate 4-semialdehyde => L-2,4-Diaminobutanoate. L-Glutamate + L-Aspartate 4-semialdehyde <=> 2-Oxoglutarate + L-2,4-Diaminobutanoate (R06977, EC 2.6.1.76). Catalysed by diaminobutyrate-2-oxoglutarate transaminase: BRLA_c026490.
(4) L-2,4-Diaminobutanoate => N(gamma)-Acetyldiaminobutyrate. Reaction R06978. No gene is listed for this step.
(5) N(gamma)-Acetyldiaminobutyrate => Ectoine. Reaction R06979. No gene is listed for this step.

## Reaction sequence 6 (genes listed for only part of it)
(1) Pyruvate => (R)-2-Methylmalate. Reaction R07399. No gene is listed for this step.
(2) (R)-2-Methylmalate => 2-Methylmaleate. (R)-2-Methylmalate <=> 2-Methylmaleate + H2O (R03896, EC 4.2.1.35). Catalysed by 3-isopropylmalate/(R)-2-methylmalate dehydratase large subunit: BRLA_c019940; 3-isopropylmalate/(R)-2-methylmalate dehydratase small subunit: BRLA_c019930.
(3) 2-Methylmaleate => D-erythro-3-Methylmalate. 2-Methylmaleate + H2O <=> D-erythro-3-Methylmalate (R03898, EC 4.2.1.35). Catalysed by 3-isopropylmalate/(R)-2-methylmalate dehydratase large subunit: BRLA_c019940; 3-isopropylmalate/(R)-2-methylmalate dehydratase small subunit: BRLA_c019930.
(4) D-erythro-3-Methylmalate => 2-Oxobutanoate. 2-Oxobutanoate + CO2 + NADH + H+ <=> D-erythro-3-Methylmalate + NAD+ (R00994, EC 1.1.1.85). Catalysed by 3-isopropylmalate dehydrogenase: BRLA_c010970.

## Further reactions
Links 2-Oxoglutarate + L-Phenylalanine and L-Glutamate + Phenylpyruvate. L-Phenylalanine + 2-Oxoglutarate <=> Phenylpyruvate + L-Glutamate (R00694, EC 2.6.1.1). Catalysed by aspartate aminotransferase: BRLA_c019660.
Links 2-Oxoglutarate + L-Tyrosine and L-Glutamate + 3-(4-Hydroxyphenyl)pyruvate. L-Tyrosine + 2-Oxoglutarate <=> 3-(4-Hydroxyphenyl)pyruvate + L-Glutamate (R00734, EC 2.6.1.1). Catalysed by aspartate aminotransferase: BRLA_c019660.
2-Oxoglutarate => Succinyl-CoA. 2 Reduced ferredoxin + Succinyl-CoA + CO2 + 2 H+ <=> 2 Oxidized ferredoxin + 2-Oxoglutarate + CoA (R01197, EC 1.2.7.11, 1.2.7.3). Catalysed by 2-oxoglutarate/2-oxoacid ferredoxin oxidoreductase subunit alpha: BRLA_c032100; 2-oxoglutarate/2-oxoacid ferredoxin oxidoreductase subunit beta: BRLA_c032090.
2-Oxoglutarate => Succinyl-CoA. 2-Oxoglutarate + CoA + NAD+ <=> Succinyl-CoA + CO2 + NADH + H+ (R08549, EC 1.2.1.105). Catalysed by 2-oxoglutarate dehydrogenase E1 component: BRLA_c026670; dihydrolipoyl dehydrogenase: BRLA_c017230, BRLA_c019060, BRLA_c029030; 2-oxoglutarate dehydrogenase E2 component (dihydrolipoamide succinyltransferase): BRLA_c026660.
2-Oxoadipate => Glutaryl-CoA. 2-Oxoadipate + CoA + NAD+ <=> Glutaryl-CoA + CO2 + NADH + H+ (R01933, EC 1.2.1.-). Catalysed by dihydrolipoyl dehydrogenase: BRLA_c017230, BRLA_c019060, BRLA_c029030; 2-oxoglutarate dehydrogenase E2 component (dihydrolipoamide succinyltransferase): BRLA_c026660.
Pyruvate => Acetyl-CoA. Pyruvate + CoA + NAD+ <=> Acetyl-CoA + CO2 + NADH + H+ (R00209, EC 1.2.1.104). Catalysed by pyruvate dehydrogenase E1 component subunit alpha: BRLA_c029060; pyruvate dehydrogenase E1 component subunit beta: BRLA_c029050; dihydrolipoyl dehydrogenase: BRLA_c017230, BRLA_c019060, BRLA_c029030; pyruvate dehydrogenase E2 component (dihydrolipoyllysine-residue acetyltransferase): BRLA_c019050, BRLA_c029040.
Pyruvate => Acetyl-CoA. 2 Reduced ferredoxin + Acetyl-CoA + CO2 + 2 H+ <=> 2 Oxidized ferredoxin + Pyruvate + CoA (R01196, EC 1.2.7.1, 1.2.7.11). Catalysed by pyruvate ferredoxin oxidoreductase alpha subunit: porA (BRLA_c010010); pyruvate ferredoxin oxidoreductase gamma subunit: porC (BRLA_c010000); 2-oxoglutarate/2-oxoacid ferredoxin oxidoreductase subunit alpha: BRLA_c032100; 2-oxoglutarate/2-oxoacid ferredoxin oxidoreductase subunit beta: BRLA_c032090.
3-Methyl-2-oxobutanoic acid => 2-Methylpropanoyl-CoA. 3-Methyl-2-oxobutanoic acid + CoA + NAD+ <=> 2-Methylpropanoyl-CoA + CO2 + NADH + H+ (R01210, EC 1.2.1.25). Catalysed by 2-oxoisovalerate dehydrogenase E1 component subunit alpha: BRLA_c017240; 2-oxoisovalerate dehydrogenase E1 component subunit beta: BRLA_c017250; dihydrolipoyl dehydrogenase: BRLA_c017230, BRLA_c019060, BRLA_c029030; 2-oxoisovalerate dehydrogenase E2 component (dihydrolipoyl transacylase): BRLA_c017260.
2-Oxobutanoate => Propanoyl-CoA. 2 Oxidized ferredoxin + 2-Oxobutanoate + CoA <=> 2 Reduced ferredoxin + Propanoyl-CoA + CO2 + 2 H+ (R01199, EC 1.2.7.1). Catalysed by pyruvate ferredoxin oxidoreductase alpha subunit: porA; pyruvate ferredoxin oxidoreductase gamma subunit: porC.
2-Oxobutanoate <=> (S)-2-Aminobutanoate. (S)-2-Aminobutanoate + 2-Oxoglutarate <=> 2-Oxobutanoate + L-Glutamate (R10991, EC 2.6.1.42). Catalysed by branched-chain amino acid aminotransferase: BRLA_c012660.
2-Oxobutanoate <=> (S)-2-Aminobutanoate. L-Alanine + 2-Oxobutanoate <=> Pyruvate + (S)-2-Aminobutanoate (R10992, EC 2.6.1.44). Catalysed by alanine-glyoxylate transaminase / (R)-3-amino-2-methylpropionate-pyruvate transaminase: BRLA_c010740.
(S)-3-Methyl-2-oxopentanoic acid => (S)-2-Methylbutanoyl-CoA. (S)-3-Methyl-2-oxopentanoic acid + CoA + NAD+ <=> (S)-2-Methylbutanoyl-CoA + CO2 + NADH + H+ (R03171, EC 1.2.1.25). Catalysed by 2-oxoisovalerate dehydrogenase E1 component subunit alpha: BRLA_c017240; 2-oxoisovalerate dehydrogenase E1 component subunit beta: BRLA_c017250; dihydrolipoyl dehydrogenase: BRLA_c017230, BRLA_c019060, BRLA_c029030; 2-oxoisovalerate dehydrogenase E2 component (dihydrolipoyl transacylase): BRLA_c017260.
Oxaloacetate <=> L-Aspartate. L-Aspartate + 2-Oxoglutarate <=> Oxaloacetate + L-Glutamate (R00355, EC 2.6.1.1). Catalysed by aspartate aminotransferase: BRLA_c019660.
alpha-Isopropylmalate => (2R,3S)-3-Isopropylmalate. (2R,3S)-3-Isopropylmalate <=> alpha-Isopropylmalate (R10170, EC 4.2.1.33). Catalysed by 3-isopropylmalate/(R)-2-methylmalate dehydratase large subunit: BRLA_c019940; 3-isopropylmalate/(R)-2-methylmalate dehydratase small subunit: BRLA_c019930.
(2R,3S)-3-Isopropylmalate => 4-Methyl-2-oxopentanoate. (2R,3S)-3-Isopropylmalate + NAD+ <=> 4-Methyl-2-oxopentanoate + CO2 + NADH + H+ (R10052, EC 1.1.1.85). Catalysed by 3-isopropylmalate dehydrogenase: BRLA_c010970.
4-Methyl-2-oxopentanoate <=> L-Leucine. L-Leucine + 2-Oxoglutarate <=> 4-Methyl-2-oxopentanoate + L-Glutamate (R01090, EC 2.6.1.42). Catalysed by branched-chain amino acid aminotransferase: BRLA_c012660.
4-Methyl-2-oxopentanoate => 3-Methylbutanoyl-CoA. 4-Methyl-2-oxopentanoate + CoA + NAD+ <=> 3-Methylbutanoyl-CoA + CO2 + NADH + H+ (R01651, EC 1.2.1.25). Catalysed by 2-oxoisovalerate dehydrogenase E1 component subunit alpha: BRLA_c017240; 2-oxoisovalerate dehydrogenase E1 component subunit beta: BRLA_c017250; dihydrolipoyl dehydrogenase: BRLA_c017230, BRLA_c019060, BRLA_c029030; 2-oxoisovalerate dehydrogenase E2 component (dihydrolipoyl transacylase): BRLA_c017260.
L-Alanine <=> Pyruvate. L-Alanine + Glyoxylate <=> Pyruvate + Glycine (R00369, EC 2.6.1.44). Catalysed by alanine-glyoxylate transaminase / (R)-3-amino-2-methylpropionate-pyruvate transaminase: BRLA_c010740.
2-(2'-Methylthio)ethylmalic acid <=> 3-(2'-Methylthio)ethylmalic acid (R08620, EC 4.2.1.170). Catalysed by 3-isopropylmalate/(R)-2-methylmalate dehydratase large subunit: BRLA_c019940.
Links 2-Oxo-5-methylthiopentanoic acid and Homomethionine. 2-Oxo-5-methylthiopentanoic acid + L-Amino acid <=> Homomethionine + 2-Oxo acid (R08622, EC 2.6.1.-). Catalysed by branched-chain amino acid aminotransferase: BRLA_c012660.
2-(3'-Methylthio)propylmalic acid <=> 3-(3'-Methylthio)propylmalic acid (R08624, EC 4.2.1.170). Catalysed by 3-isopropylmalate/(R)-2-methylmalate dehydratase large subunit: BRLA_c019940.
Links 2-Oxo-6-methylthiohexanoic acid and Dihomomethionine. 2-Oxo-6-methylthiohexanoic acid + L-Amino acid <=> Dihomomethionine + 2-Oxo acid (R08626, EC 2.6.1.-). Catalysed by branched-chain amino acid aminotransferase: BRLA_c012660.
2-(4'-Methylthio)butylmalic acid <=> 3-(4'-Methylthio)butylmalic acid (R08628, EC 4.2.1.170). Catalysed by 3-isopropylmalate/(R)-2-methylmalate dehydratase large subunit: BRLA_c019940.
2-(5'-Methylthio)pentylmalic acid <=> 3-(5'-Methylthio)pentylmalic acid (R08634, EC 4.2.1.170). Catalysed by 3-isopropylmalate/(R)-2-methylmalate dehydratase large subunit: BRLA_c019940.
2-(6'-Methylthio)hexylmalic acid <=> 3-(6'-Methylthio)hexylmalic acid (R08641, EC 4.2.1.170). Catalysed by 3-isopropylmalate/(R)-2-methylmalate dehydratase large subunit: BRLA_c019940.
2-(7'-Methylthio)heptylmalic acid <=> 3-(7'-Methylthio)heptylmalic acid (R08645, EC 4.2.1.170). Catalysed by 3-isopropylmalate/(R)-2-methylmalate dehydratase large subunit: BRLA_c019940.

This pathway is 2-Oxocarboxylic acid metabolism - Brevibacillus laterosporus.
KEGG pathway blr01210
Class: Pathway map

2-Oxocarboxylic acids, also called 2-oxo acids and alpha-keto acids, are the most elementary set of metabolites that includes pyruvate (2-oxopropanoate), 2-oxobutanoate, oxaloacetate (2-oxosuccinate) and 2-oxoglutarate. This diagram illustrates the architecture of chain extension and modification reaction modules for 2-oxocarboxylic acids. The chain extension module RM001 is a tricarboxylic pathway where acetyl-CoA derived carbon is used to extend the chain length by one. The chain modification modules RM002 (including RM032) and RM033, together with a reductive amination step (RC00006 or RC00036), generate basic and branched-chain amino acids, respectively. The modification module RM030 is used in the biosynthesis of glucosinolates, a class of plant secondary metabolites, for conversion to oxime followed by addition of thio-glucose moiety. Furthermore, the chain extension from 2-oxoadipate to 2-oxosuberate is followed by coenzyme B biosynthesis in methonogenic archaea.

## Modules complete in this genome
Valine/isoleucine biosynthesis, pyruvate => valine / 2-oxobutanoate => isoleucine (M00019)
Ornithine biosynthesis, glutamate => ornithine (M00028)
Citrate cycle, first carbon oxidation, oxaloacetate => 2-oxoglutarate (M00010)
Citrate cycle, second carbon oxidation, 2-oxoglutarate => oxaloacetate (M00011)
Leucine biosynthesis, 2-oxoisovalerate => 2-oxoisocaproate (M00432)
Pyruvate oxidation, pyruvate => acetyl-CoA (M00307)
